sterculate biosynthesis in an organism or community that the file does not name
Subsystem of filtered-Reactions.tbl (DriesClose/Validation-PaRMMoSaHN), a genome-scale metabolic model of an organism or community that the file does not name. It holds 5 reactions and 3 genes.

- S-Adenosyl-L-methionine + Phospholipid olefinic fatty acid -> H+ + S-Adenosyl-homocysteine + Phospholipid cyclopropane fatty acid in the cytosol. S-Adenosyl-L-methionine:unsaturated-phospholipid methyltransferase (cyclizing) (EC 2.1.1.79), encoded by EGBHEG_03665 or EGBHEG_06225 or EGBHEG_10805. KEGG R03411; MetaNetX MNXR108154.
- 2 S-Adenosyl-L-methionine + phosphatidylethanolamine dihexadec-9enoyl -> 3 H+ + 2 S-Adenosyl-homocysteine + cyclopropane phosphatidylethanolamine dihexadec-9,10-cyclo-anoyl in the cytosol. cyclopropane fatty acid synthase (Phosphatidylethanolamine, n-C16:0) (EC 2.1.1.79), encoded by EGBHEG_03665 or EGBHEG_06225 or EGBHEG_10805.
- 2 S-Adenosyl-L-methionine + Phosphatidylglycerol dihexadec-9-enoyl -> 2 H+ + 2 S-Adenosyl-homocysteine + cyclopropane phosphatidylglycerol dihexadec-9,10-cyclo-anoyl in the cytosol. cyclopropane fatty acid synthase (Phosphatidylglycerol, n-C16:0) (EC 2.1.1.79), encoded by EGBHEG_03665 or EGBHEG_06225 or EGBHEG_10805.
- 2 S-Adenosyl-L-methionine + phosphatidylethanolamine dioctadec-11-enoyl -> 3 H+ + 2 S-Adenosyl-homocysteine + cyclopropane phosphatidylethanolamine dioctadec-11,12-cyclo-anoyl in the cytosol. cyclopropane fatty acid synthase (Phosphatidylethanolamine, n-C18:0) (EC 2.1.1.79), encoded by EGBHEG_03665 or EGBHEG_06225 or EGBHEG_10805.
- 2 S-Adenosyl-L-methionine + Phosphatidylglycerol dioctadec-11-enoyl -> 2 H+ + 2 S-Adenosyl-homocysteine + cyclopropane phosphatidylglycerol dioctadec-11,12-cyclo-anoyl in the cytosol. cyclopropane fatty acid synthase (Phosphatidylglycerol, n-C18:0) (EC 2.1.1.79), encoded by EGBHEG_03665 or EGBHEG_06225 or EGBHEG_10805.